UDP-N-acetyl-D-glucosamine biosynthesis II in an organism or community that the file does not name
Subsystem of HS (PaulineGHG/aucomana), a genome-scale metabolic model of an organism or community that the file does not name. It holds 4 reactions and 8 genes.

- D-glucopyranose + ATP → D-glucopyranose 6-phosphate + ADP + H+ in the cytosol. glucokinase, encoded by (EcHS_A1241) or (EcHS_A1303) or (EcHS_A2525) or (EcHS_A0720) or (EcHS_A1668).
- D-glucopyranose 6-phosphate ⇌ β-D-fructofuranose 6-phosphate in the cytosol. glucose-6-phosphate isomerase, encoded by EcHS_A4264.
- β-D-fructofuranose 6-phosphate + L-glutamine ⇌ D-glucosamine 6-phosphate + L-glutamate in the cytosol. glutamine-fructose-6-phosphate transaminase (isomerizing), encoded by EcHS_A3944.
- UTP + H+ + N-acetyl-α-D-glucosamine 1-phosphate → UDP-N-acetyl-α-D-glucosamine + diphosphate in the cytosol. UDP-N-acetylglucosamine diphosphorylase/glucosamine-1-phosphate N-acetyltransferase, encoded by EcHS_A3945.